CS_bin_20_pep (JianfengLiu1/Biohydrogen_GEMs_iMeta): Pentose phosphate pathway
Organism: an organism or community that the file does not name
5 reactions and 2 genes.
The model file names no subsystems; reactions are grouped by the subsystem or pathway that their identifiers have in BiGG, VMH, KEGG or MetaCyc, so a group may be only a fragment of its pathway.

- D-Glucose 6-phosphate + NADP+ <-> 6-phospho-D-glucono-1,5-lactone + H+ + NADPH in the cytosol. Glucose 6-phosphate dehydrogenase (EC 1.1.1.363, 1.1.1.49), no gene assigned.
- 6-phospho-D-glucono-1,5-lactone + H2O -> 6-Phospho-D-gluconate + H+ in the cytosol. 6-phosphogluconolactonase (EC 3.1.1.31), no gene assigned.
- 6-Phospho-D-gluconate -> 2-Dehydro-3-deoxy-D-gluconate 6-phosphate + H2O in the cytosol. 6-phosphogluconate dehydratase (EC 4.2.1.12), encoded by CS_bin_20_GM001834.
- 2-Dehydro-3-deoxy-D-gluconate 6-phosphate -> Glyceraldehyde 3-phosphate + Pyruvate in the cytosol. 2-dehydro-3-deoxy-phosphogluconate aldolase (EC 4.1.2.14, 4.1.2.55), no gene assigned.
- Alpha-D-Ribose 5-phosphate <-> D-Ribulose 5-phosphate in the cytosol. Ribose-5-phosphate isomerase (EC 5.3.1.6), encoded by CS_bin_20_GM001301.